AGORA2 Streptococcus pneumoniae GA14373, a genome-scale metabolic model of Streptococcus pneumoniae GA14373: subsystems with one or two reactions

Benzoate degradation
1. 4-oxalocrotonate tautomerase (2HMCOXT), EC 5.3.2.6
   2-Hydroxymuconate <-> 4-Oxalocrotonate  (cytosol)
   Genes: CN81_RS08435

Fatty acid oxidation
1. Acetyl Coenzyme A Acp Transacylase (ACOATA), EC 2.3.1.38
   acyl carrier protein + Acetyl-CoA <-> Acetyl-ACP + CoA  (cytosol)
   Genes: CN81_RS05655 and CN81_RS05630
2. Malonyl Coenzyme A-Acp Transacylase (MCOATA), EC 2.3.1.85
   acyl carrier protein + Malonyl-CoA <-> CoA + Malonyl-[acyl-carrier protein]  (cytosol)
   Genes: CN81_RS05645

Ascorbate and aldarate metabolism
1. L-ascorbate 6-phosphate lactonase (ASCBPL), EC 3.1.1.-
   L-ascorbate-6-phosphate + H2O -> 3-keto-L-gulonate-6-phosphate + H+  (cytosol)
   Genes: CN81_RS13360

Biotin metabolism
1. biotin-carboxyl-carrier-protein:carbon-dioxide ligase (ADP-forming) (BTNCLi)
   Holocarboxylase (biotin covalent bound to Lys residue of apoC) + ATP + Bicarbonate -> ADP + Carboxybiotin-carboxyl-carrier protein + H+ + phosphate  (cytosol)
   Genes: CN81_RS12460 and CN81_RS05660 and unknown gene and CN81_RS05670

Citric acid cycle
1. fumarate reductase (FRD2), EC 1.3.99.1
   Fumarate + Menaquinol 8 -> Menaquinone 8 + Succinate  (cytosol)
2. fumarate reductase (FRD3), EC 1.3.99.1
   2-Demethylmenaquinol 8 + Fumarate -> 2-Demethylmenaquinone 8 + Succinate  (cytosol)

Nucleotide sugar metabolism
1. Glucose-1-Phosphate Thymidylyltransferase (G1PTT), EC 2.7.7.24
   dTTP + D-Glucose 1-phosphate + H+ -> dTDP-glucose(2-) + Diphosphate  (cytosol)
   Genes: CN81_RS05345
2. DTDPglucose 4, 6-Dehydratase (TDPGDH), EC 4.2.1.46
   dTDP-glucose(2-) -> dTDP-4-dehydro-6-deoxy-alpha-D-glucose(2-) + H2O  (cytosol)
   Genes: CN81_RS05355

tRNA Charging
1. glutamyl-tRNA reductase (GLUTRR), EC 1.2.1.70
   L-Glutamyl-tRNA(Glu) + H+ + NADPH -> L-Glutamate 1-semialdehyde + NADP+ + tRNA (Glu)  (cytosol)
2. Glutamyl-tRNA synthetase (GLUTRS), EC 6.1.1.17
   ATP + L-glutamate + tRNA (Glu) -> AMP + L-Glutamyl-tRNA(Glu) + Diphosphate  (cytosol)
   Genes: CN81_RS13660

Miscellaneous
1. Carboxylic Acid Dissociation (H2CO3D), EC 4.2.1.1
   CO2 + H2O <-> H+ + Bicarbonate  (cytosol)
   Genes: CN81_RS03850

Biosynthesis of siderophore group nonribosomal peptides
1. isochorismatase (ICHORT), EC 3.3.2.1
   H2O + Isochorismate -> 2,3-Dihydro-2,3-dihydroxybenzoate + Pyruvate  (cytosol)
   Genes: CN81_RS11760

Glyoxylate and dicarboxylate metabolism
1. Phosphoglycolate Phosphatase (PGLYCP), EC 3.1.3.18
   2-phosphonatoglycolate(3-) + H2O -> glycolate + phosphate  (cytosol)
   Genes: CN81_RS04205

Oxidative phosphorylation
1. Inorganic Diphosphatase (PPA), EC 3.6.1.1
   H2O + Diphosphate -> H+ + 2 phosphate  (cytosol)
   Genes: CN81_RS10685

Lipoate metabolism
1. RE1944 (RE1944C), EC 2.3.1.65
   ATP + Lipoate <-> lipoyl-AMP(1-) + Diphosphate  (cytosol)
   Genes: CN81_RS09050

ROS detoxification
1. Superoxide Dismutase (SPODM), EC 1.15.1.1
   2 H+ + 2 superoxide -> Hydrogen peroxide + O2  (cytosol)
   Genes: CN81_RS07160
2. hydrogen peroxide reductase (thioredoxin) (THIORDXi), EC 1.11.1.7
   Hydrogen peroxide + Reduced thioredoxin -> 2 H2O + Oxidized thioredoxin  (cytosol)
   Genes: CN81_RS11820

Lipopolysaccharide biosynthesis
1. dTDP-4-dehydrorhamnose reductase, reversible (TDPDRRr), EC 1.1.1.133
   dTDP-4-dehydro-6-deoxy-L-mannose(2-) + H+ + NADPH <-> dTDP-L-rhamnose + NADP+  (cytosol)
   Genes: CN81_RS05360

Others
1. Peptide-methionine thioredoxin-disulfide S-oxidoreductase (TRDOXOX)
   H2O + Peptide-L-methionine + Oxidized thioredoxin <-> Peptide-L-methionine (R)-S-oxide + Reduced thioredoxin  (cytosol)
   Genes: CN81_RS09920 or CN81_RS06685

Sulfur metabolism
1. Thioredoxin reductase (EC 1.8.1.9) (TRDRr)
   H+ + NADPH + Oxidized thioredoxin <-> NADP+ + Reduced thioredoxin  (cytosol)
   Genes: CN81_RS10845 or CN81_RS10315

Methane metabolism
1. D-Xylulose-5-phosphate:formaldehyde glycolaldehydetransferase (X5PGAT)
   formaldehyde + D-xylulose 5-phosphate(2-) <-> glycerone + Glyceraldehyde 3-phosphate  (cytosol)

Unassigned
1. ATP:(R)-Glycerate 3-Phosphotransferase Ec:2.7.1.31 (r0339)
   ATP + D-glycerate -> 3-Phospho-D-glycerate + ADP + H+  (cytosol)
   Genes: CN81_RS06270 or CN81_RS03710 or CN81_RS08980